One subsystem of Model Exported from COBRA Toolbox (emilpaulitz/PCM), a genome-scale metabolic model of an organism or community that the file does not name: 3 reactions and 1 gene.

1. S-adenosyl-L-homocysteine hydrolase, EC 3.13.2.1
   H2O, water + Adenosylhomocysteine → Homocysteine + Adenosine  (chloroplast)
   Note: Evidence and GPR from Uniprot or BRENDA

2. 5-Methyltetrahydropteroyltri-L-glutamate:L-homocysteine S-methyltransferase, EC 2.1.1.14
   Homocysteine + 5-Methyltetrahydropteroyltri-L-glutamate → L-Methionine + Tetrahydropteroyltri-L-glutamate  (chloroplast)
   Genes: ATTaz_0_5G28540

3. ATP:L-methionine S-adenosyltransferase, EC 2.5.1.6
   H2O, water + Adenosine 5-triphosphate + L-Methionine → Orthophosphate + Diphosphate, Pyrophosphate + S-Adenosylmethionine  (chloroplast)
   Note: Evidence and GPR from Uniprot or BRENDA

Subsystem: MetaCyc:S-adenosyl-L-methionine salvage II